Biosynthesis of amino acids - Ottowia oryzae
KEGG pathway otk01230
Organism: Ottowia oryzae (Prokaryotes > Bacteria > Betaproteobacteria > Ottowia)
Projected from a reference pathway through KEGG orthologs, so not all of it need apply to this organism.
Class: Pathway map

This map presents a modular architecture of the biosynthesis pathways of twenty amino acids, which may be viewed as consisting of the core part and its extensions. The core part is the KEGG module for conversion of three-carbon compounds from glyceraldehyde-3P to pyruvate, together with the pathways around serine and glycine. This KEGG module is the most conserved one in the KEGG MODULE database and is found in almost all the completely sequenced genomes. The extensions are the pathways containing the reaction modules RM001, RM033, RM032, and RM002 for biosynthesis of branched-chain amino acids (left) and basic amino acids (bottom), and the pathways for biosynthesis of histidine and aromatic amino acids (top right). It is interesting to note that the so-called essential amino acids that cannot be synthesized in human and other organisms generally appear in these extensions. Furthermore, the bottom extension of basic amino acids appears to be most divergent containing multiple pathways for lysine biosynthesis and multiple gene sets for arginine biosynthesis.

Valine/isoleucine biosynthesis, pyruvate => valine / 2-oxobutanoate => isoleucine (module M00019, complete in this genome):
Step 1: Pyruvate => (S)-2-Acetolactate. (S)-2-Acetolactate + CO2 <=> 2 Pyruvate (R00226, EC 2.2.1.6). Catalysed by acetolactate synthase I/II/III large subunit: C6570_07080, C6570_08620, ilvB (C6570_10305); acetolactate synthase I/III small subunit: C6570_10310.
Step 2: (S)-2-Acetolactate <=> 3-Hydroxy-3-methyl-2-oxobutanoic acid (R05071, EC 1.1.1.86). Catalysed by ketol-acid reductoisomerase: C6570_10315.
Step 3: 3-Hydroxy-3-methyl-2-oxobutanoic acid => (R)-2,3-Dihydroxy-3-methylbutanoate. (R)-2,3-Dihydroxy-3-methylbutanoate + NADP+ <=> 3-Hydroxy-3-methyl-2-oxobutanoic acid + NADPH + H+ (R04440, EC 1.1.1.86). Catalysed by ketol-acid reductoisomerase: C6570_10315.
Alternative to steps 2-3: (S)-2-Acetolactate => (R)-2,3-Dihydroxy-3-methylbutanoate. (R)-2,3-Dihydroxy-3-methylbutanoate + NADP+ <=> (S)-2-Acetolactate + NADPH + H+ (R04439, EC 1.1.1.86). Catalysed by ketol-acid reductoisomerase: C6570_10315.
Step 4: (R)-2,3-Dihydroxy-3-methylbutanoate => 3-Methyl-2-oxobutanoic acid. (R)-2,3-Dihydroxy-3-methylbutanoate <=> 3-Methyl-2-oxobutanoic acid + H2O (R04441, EC 4.2.1.9). Catalysed by dihydroxy-acid dehydratase: C6570_08950.
Step 5: 3-Methyl-2-oxobutanoic acid <=> L-Valine. L-Valine + 2-Oxoglutarate <=> 3-Methyl-2-oxobutanoic acid + L-Glutamate (R01214, EC 2.6.1.42). Catalysed by branched-chain amino acid aminotransferase: C6570_02020.
Step 6: New starting compound: 2-Oxobutanoate => (S)-2-Aceto-2-hydroxybutanoate. Pyruvate + 2-Oxobutanoate <=> (S)-2-Aceto-2-hydroxybutanoate + CO2 (R08648, EC 2.2.1.6). Catalysed by acetolactate synthase I/II/III large subunit: C6570_07080, C6570_08620, ilvB; acetolactate synthase I/III small subunit: C6570_10310.
Step 7: (S)-2-Aceto-2-hydroxybutanoate <=> (R)-3-Hydroxy-3-methyl-2-oxopentanoate (R05069, EC 1.1.1.86). Catalysed by ketol-acid reductoisomerase: C6570_10315.
Step 8: (R)-3-Hydroxy-3-methyl-2-oxopentanoate => (R)-2,3-Dihydroxy-3-methylpentanoate. (R)-2,3-Dihydroxy-3-methylpentanoate + NADP+ <=> (R)-3-Hydroxy-3-methyl-2-oxopentanoate + NADPH + H+ (R05068, EC 1.1.1.86). Catalysed by ketol-acid reductoisomerase: C6570_10315.
Step 9: (R)-2,3-Dihydroxy-3-methylpentanoate => (S)-3-Methyl-2-oxopentanoic acid. (R)-2,3-Dihydroxy-3-methylpentanoate <=> (S)-3-Methyl-2-oxopentanoic acid + H2O (R05070, EC 4.2.1.9). Catalysed by dihydroxy-acid dehydratase: C6570_08950.
Step 10: (S)-3-Methyl-2-oxopentanoic acid <=> L-Isoleucine. L-Isoleucine + 2-Oxoglutarate <=> (S)-3-Methyl-2-oxopentanoic acid + L-Glutamate (R02199, EC 2.6.1.42). Catalysed by branched-chain amino acid aminotransferase: C6570_02020.

Lysine biosynthesis, succinyl-DAP pathway, aspartate => lysine (module M00016, complete in this genome):
Step 1: L-Aspartate => 4-Phospho-L-aspartate. ATP + L-Aspartate <=> ADP + 4-Phospho-L-aspartate (R00480, EC 2.7.2.4). Catalysed by aspartate kinase: C6570_14655.
Step 2: 4-Phospho-L-aspartate => L-Aspartate 4-semialdehyde. L-Aspartate 4-semialdehyde + Orthophosphate + NADP+ <=> 4-Phospho-L-aspartate + NADPH + H+ (R02291, EC 1.2.1.11). Catalysed by aspartate-semialdehyde dehydrogenase: asd (C6570_13165).
Step 3: L-Aspartate 4-semialdehyde => (2S,4S)-4-Hydroxy-2,3,4,5-tetrahydrodipicolinate. L-Aspartate 4-semialdehyde + Pyruvate <=> (2S,4S)-4-Hydroxy-2,3,4,5-tetrahydrodipicolinate + H2O (R10147, EC 4.3.3.7). Catalysed by 4-hydroxy-tetrahydrodipicolinate synthase: C6570_12455.
Step 4: (2S,4S)-4-Hydroxy-2,3,4,5-tetrahydrodipicolinate => 2,3,4,5-Tetrahydrodipicolinate. 2,3,4,5-Tetrahydrodipicolinate + NAD+ + H2O <=> (2S,4S)-4-Hydroxy-2,3,4,5-tetrahydrodipicolinate + NADH + H+ (R04198, EC 1.17.1.8). Catalysed by 4-hydroxy-tetrahydrodipicolinate reductase: C6570_04730. Alternatively: 2,3,4,5-Tetrahydrodipicolinate + NADP+ + H2O <=> (2S,4S)-4-Hydroxy-2,3,4,5-tetrahydrodipicolinate + NADPH + H+ (R04199, EC 1.17.1.8). Catalysed by 4-hydroxy-tetrahydrodipicolinate reductase: C6570_04730.
Step 5: 2,3,4,5-Tetrahydrodipicolinate => N-Succinyl-2-L-amino-6-oxoheptanedioate. Succinyl-CoA + 2,3,4,5-Tetrahydrodipicolinate + H2O <=> CoA + N-Succinyl-2-L-amino-6-oxoheptanedioate (R04365, EC 2.3.1.117). Catalysed by 2,3,4,5-tetrahydropyridine-2,6-dicarboxylate N-succinyltransferase: dapD (C6570_12825).
Step 6: N-Succinyl-2-L-amino-6-oxoheptanedioate => N-Succinyl-LL-2,6-diaminoheptanedioate. N-Succinyl-LL-2,6-diaminoheptanedioate + 2-Oxoglutarate <=> N-Succinyl-2-L-amino-6-oxoheptanedioate + L-Glutamate (R04475, EC 2.6.1.17). Catalysed by acetylornithine/N-succinyldiaminopimelate aminotransferase: C6570_12655; N-succinyldiaminopimelate aminotransferase: C6570_12820.
Step 7: N-Succinyl-LL-2,6-diaminoheptanedioate => LL-2,6-Diaminoheptanedioate. N-Succinyl-LL-2,6-diaminoheptanedioate + H2O <=> Succinate + LL-2,6-Diaminoheptanedioate (R02734, EC 3.5.1.18). Catalysed by succinyl-diaminopimelate desuccinylase: C6570_12835.
Step 8: LL-2,6-Diaminoheptanedioate <=> meso-2,6-Diaminoheptanedioate (R02735, EC 5.1.1.7). Catalysed by diaminopimelate epimerase: C6570_00290.
Step 9: meso-2,6-Diaminoheptanedioate => L-Lysine. meso-2,6-Diaminoheptanedioate <=> L-Lysine + CO2 (R00451, EC 4.1.1.20). Catalysed by diaminopimelate decarboxylase: lysA (C6570_16950).

Histidine biosynthesis, PRPP => histidine (module M00026, complete in this genome):
Step 1: 5-Phospho-alpha-D-ribose 1-diphosphate => 1-(5-Phospho-D-ribosyl)-ATP. 1-(5-Phospho-D-ribosyl)-ATP + Diphosphate <=> ATP + 5-Phospho-alpha-D-ribose 1-diphosphate (R01071, EC 2.4.2.17). Catalysed by ATP phosphoribosyltransferase: C6570_17700; ATP phosphoribosyltransferase regulatory subunit: C6570_13405.
Step 2: 1-(5-Phospho-D-ribosyl)-ATP => Phosphoribosyl-AMP. 1-(5-Phospho-D-ribosyl)-ATP + H2O <=> Phosphoribosyl-AMP + Diphosphate (R04035, EC 3.6.1.31). Catalysed by phosphoribosyl-ATP pyrophosphohydrolase: C6570_17635.
Step 3: Phosphoribosyl-AMP => 5-(5-Phospho-D-ribosylaminoformimino)-1-(5-phosphoribosyl)-imidazole-4-carboxamide. Phosphoribosyl-AMP + H2O <=> 5-(5-Phospho-D-ribosylaminoformimino)-1-(5-phosphoribosyl)-imidazole-4-carboxamide (R04037, EC 3.5.4.19). Catalysed by phosphoribosyl-AMP cyclohydrolase: C6570_17640.
Step 4: 5-(5-Phospho-D-ribosylaminoformimino)-1-(5-phosphoribosyl)-imidazole-4-carboxamide <=> N-(5'-Phospho-D-1'-ribulosylformimino)-5-amino-1-(5''-phospho-D-ribosyl)-4-imidazolecarboxamide (R04640, EC 5.3.1.16). Catalysed by phosphoribosylformimino-5-aminoimidazole carboxamide ribotide isomerase: C6570_17655.
Step 5: N-(5'-Phospho-D-1'-ribulosylformimino)-5-amino-1-(5''-phospho-D-ribosyl)-4-imidazolecarboxamide => D-erythro-1-(Imidazol-4-yl)glycerol 3-phosphate. N-(5'-Phospho-D-1'-ribulosylformimino)-5-amino-1-(5''-phospho-D-ribosyl)-4-imidazolecarboxamide + L-Glutamine <=> D-erythro-1-(Imidazol-4-yl)glycerol 3-phosphate + 1-(5'-Phosphoribosyl)-5-amino-4-imidazolecarboxamide + L-Glutamate (R04558, EC 4.3.2.10). Catalysed by imidazole glycerol-phosphate synthase subunit HisF: C6570_17650; imidazole glycerol-phosphate synthase subunit HisH: C6570_17660.
Step 6: D-erythro-1-(Imidazol-4-yl)glycerol 3-phosphate => 3-(Imidazol-4-yl)-2-oxopropyl phosphate. D-erythro-1-(Imidazol-4-yl)glycerol 3-phosphate <=> 3-(Imidazol-4-yl)-2-oxopropyl phosphate + H2O (R03457, EC 4.2.1.19). Catalysed by imidazoleglycerol-phosphate dehydratase: C6570_17665.
Step 7: 3-(Imidazol-4-yl)-2-oxopropyl phosphate => L-Histidinol phosphate. L-Histidinol phosphate + 2-Oxoglutarate <=> 3-(Imidazol-4-yl)-2-oxopropyl phosphate + L-Glutamate (R03243, EC 2.6.1.9). Catalysed by histidinol-phosphate aminotransferase: C6570_06890, C6570_09720, C6570_17670.
Step 8: L-Histidinol phosphate => L-Histidinol. L-Histidinol phosphate + H2O <=> L-Histidinol + Orthophosphate (R03013, EC 3.1.3.15). Catalysed by histidinol-phosphatase: C6570_12580.
Step 9: L-Histidinol => L-Histidinal. L-Histidinol + NAD+ <=> L-Histidinal + NADH + H+ (R03012, EC 1.1.1.23). Catalysed by histidinol dehydrogenase: hisD (C6570_17690).
Step 10: L-Histidinal => L-Histidine. L-Histidinal + H2O + NAD+ <=> L-Histidine + NADH + H+ (R01163, EC 1.1.1.23). Catalysed by histidinol dehydrogenase: hisD.

Shikimate pathway, phosphoenolpyruvate + erythrose-4P => chorismate (module M00022, complete in this genome):
Step 1: Phosphoenolpyruvate + D-Erythrose 4-phosphate => 2-Dehydro-3-deoxy-D-arabino-heptonate 7-phosphate. Phosphoenolpyruvate + D-Erythrose 4-phosphate + H2O <=> 2-Dehydro-3-deoxy-D-arabino-heptonate 7-phosphate + Orthophosphate (R01826, EC 2.5.1.54). Catalysed by 3-deoxy-7-phosphoheptulonate synthase: C6570_03330, C6570_06670, C6570_15735.
Step 2: 2-Dehydro-3-deoxy-D-arabino-heptonate 7-phosphate => 3-Dehydroquinate. 2-Dehydro-3-deoxy-D-arabino-heptonate 7-phosphate <=> 3-Dehydroquinate + Orthophosphate (R03083, EC 4.2.3.4). Catalysed by 3-dehydroquinate synthase: C6570_16895.
Step 3: 3-Dehydroquinate => 3-Dehydroshikimate. 3-Dehydroquinate <=> 3-Dehydroshikimate + H2O (R03084, EC 4.2.1.10). Catalysed by 3-dehydroquinate dehydratase II: aroQ (C6570_02885).
Step 4: 3-Dehydroshikimate => Shikimate. Shikimate + NADP+ <=> 3-Dehydroshikimate + NADPH + H+ (R02413, EC 1.1.1.25). Catalysed by shikimate dehydrogenase: C6570_02900.
Step 5: Shikimate => Shikimate 3-phosphate. ATP + Shikimate <=> ADP + Shikimate 3-phosphate (R02412, EC 2.7.1.71). Catalysed by shikimate kinase: C6570_16900.
Step 6: Shikimate 3-phosphate => 5-O-(1-Carboxyvinyl)-3-phosphoshikimate. Phosphoenolpyruvate + Shikimate 3-phosphate <=> Orthophosphate + 5-O-(1-Carboxyvinyl)-3-phosphoshikimate (R03460, EC 2.5.1.19). Catalysed by 3-phosphoshikimate 1-carboxyvinyltransferase: C6570_07890.
Step 7: 5-O-(1-Carboxyvinyl)-3-phosphoshikimate => Chorismate. 5-O-(1-Carboxyvinyl)-3-phosphoshikimate <=> Chorismate + Orthophosphate (R01714, EC 4.2.3.5). Catalysed by chorismate synthase: C6570_15155.

Tryptophan biosynthesis, chorismate => tryptophan (module M00023, complete in this genome):
Step 1: Chorismate => Anthranilate. Chorismate + Ammonia <=> Anthranilate + Pyruvate + H2O (R00985, EC 4.1.3.27). Catalysed by anthranilate synthase component I: C6570_01665; anthranilate synthase component II: C6570_01655. Alternatively: Chorismate + L-Glutamine <=> Anthranilate + Pyruvate + L-Glutamate (R00986, EC 4.1.3.27). Catalysed by anthranilate synthase component I: C6570_01665; anthranilate synthase component II: C6570_01655.
Step 2: Anthranilate => N-(5-Phospho-D-ribosyl)anthranilate. N-(5-Phospho-D-ribosyl)anthranilate + Diphosphate <=> Anthranilate + 5-Phospho-alpha-D-ribose 1-diphosphate (R01073, EC 2.4.2.18). Catalysed by anthranilate phosphoribosyltransferase: trpD (C6570_01640).
Step 3: N-(5-Phospho-D-ribosyl)anthranilate <=> 1-(2-Carboxyphenylamino)-1-deoxy-D-ribulose 5-phosphate (R03509, EC 5.3.1.24). Catalysed by phosphoribosylanthranilate isomerase: C6570_13180.
Step 4: 1-(2-Carboxyphenylamino)-1-deoxy-D-ribulose 5-phosphate => Indoleglycerol phosphate. 1-(2-Carboxyphenylamino)-1-deoxy-D-ribulose 5-phosphate <=> Indoleglycerol phosphate + CO2 + H2O (R03508, EC 4.1.1.48). Catalysed by indole-3-glycerol phosphate synthase: C6570_01635.
Step 5: Indoleglycerol phosphate => L-Tryptophan. L-Serine + Indoleglycerol phosphate <=> L-Tryptophan + D-Glyceraldehyde 3-phosphate + H2O (R02722, EC 4.2.1.20). Catalysed by tryptophan synthase alpha chain: C6570_13190; tryptophan synthase beta chain: trpB (C6570_13185); tryptophan synthase beta chain: C6570_07655.

Ornithine biosynthesis, glutamate => ornithine (module M00028, complete in this genome):
Step 1: L-Glutamate => N-Acetyl-L-glutamate. Acetyl-CoA + L-Glutamate <=> CoA + N-Acetyl-L-glutamate (R00259, EC 2.3.1.1). Catalysed by glutamate N-acetyltransferase / amino-acid N-acetyltransferase: argJ (C6570_17535); amino-acid N-acetyltransferase: C6570_11420.
Step 2: N-Acetyl-L-glutamate => N-Acetyl-L-glutamate 5-phosphate. ATP + N-Acetyl-L-glutamate <=> ADP + N-Acetyl-L-glutamate 5-phosphate (R02649, EC 2.7.2.8). Catalysed by acetylglutamate kinase: argB (C6570_00715).
Step 3: N-Acetyl-L-glutamate 5-phosphate => N-Acetyl-L-glutamate 5-semialdehyde. N-Acetyl-L-glutamate 5-semialdehyde + Orthophosphate + NADP+ <=> N-Acetyl-L-glutamate 5-phosphate + NADPH + H+ (R03443, EC 1.2.1.38). Catalysed by N-acetyl-gamma-glutamyl-phosphate reductase: argC (C6570_03695).
Step 4: N-Acetyl-L-glutamate 5-semialdehyde => N-Acetylornithine. N-Acetylornithine + 2-Oxoglutarate <=> N-Acetyl-L-glutamate 5-semialdehyde + L-Glutamate (R02283, EC 2.6.1.11). Catalysed by acetylornithine/N-succinyldiaminopimelate aminotransferase: C6570_12655.
Step 5: N-Acetylornithine => L-Ornithine. N-Acetylornithine + H2O <=> Acetate + L-Ornithine (R00669, EC 3.5.1.16). Catalysed by acetylornithine deacetylase: argE (C6570_06330). Alternatively: N-Acetylornithine + L-Glutamate <=> L-Ornithine + N-Acetyl-L-glutamate (R02282, EC 2.3.1.35). Catalysed by glutamate N-acetyltransferase / amino-acid N-acetyltransferase: argJ.

Glycolysis, core module involving three-carbon compounds (module M00002, complete in this genome):
Step 1: Glycerone phosphate <=> D-Glyceraldehyde 3-phosphate. D-Glyceraldehyde 3-phosphate <=> Glycerone phosphate (R01015, EC 5.3.1.1). Catalysed by triosephosphate isomerase (TIM): C6570_09525.
Step 2: D-Glyceraldehyde 3-phosphate <=> 3-Phospho-D-glyceroyl phosphate. D-Glyceraldehyde 3-phosphate + Orthophosphate + NAD+ <=> 3-Phospho-D-glyceroyl phosphate + NADH + H+ (R01061, EC 1.2.1.12). Catalysed by glyceraldehyde 3-phosphate dehydrogenase (phosphorylating): gap (C6570_03790).
Step 3: 3-Phospho-D-glyceroyl phosphate <=> 3-Phospho-D-glycerate. ATP + 3-Phospho-D-glycerate <=> ADP + 3-Phospho-D-glyceroyl phosphate (R01512, EC 2.7.2.3). Catalysed by phosphoglycerate kinase: pgk (C6570_04555).
Step 4: 3-Phospho-D-glycerate <=> 2-Phospho-D-glycerate. 2-Phospho-D-glycerate <=> 3-Phospho-D-glycerate (R01518, EC 5.4.2.11). Catalysed by 2,3-bisphosphoglycerate-dependent phosphoglycerate mutase: C6570_16630; 2,3-bisphosphoglycerate-dependent phosphoglycerate mutase: C6570_00080.
Step 5: 2-Phospho-D-glycerate <=> Phosphoenolpyruvate. 2-Phospho-D-glycerate <=> Phosphoenolpyruvate + H2O (R00658, EC 4.2.1.11). Catalysed by enolase 1/2/3: C6570_12520.
Step 6: Phosphoenolpyruvate => Pyruvate. ATP + Pyruvate <=> ADP + Phosphoenolpyruvate (R00200, EC 2.7.1.40). Catalysed by pyruvate kinase: pyk (C6570_04565).

Threonine biosynthesis, aspartate => homoserine => threonine (module M00018, complete in this genome):
Step 1: L-Aspartate => 4-Phospho-L-aspartate. Reaction R00480 (C6570_14655), as in step 1 of module M00016.
Step 2: 4-Phospho-L-aspartate => L-Aspartate 4-semialdehyde. Reaction R02291 (asd), as in step 2 of module M00016.
Step 3: L-Aspartate 4-semialdehyde => L-Homoserine. L-Homoserine + NAD+ <=> L-Aspartate 4-semialdehyde + NADH + H+ (R01773, EC 1.1.1.3). Catalysed by homoserine dehydrogenase: C6570_08535, C6570_12975. Alternatively: L-Homoserine + NADP+ <=> L-Aspartate 4-semialdehyde + NADPH + H+ (R01775, EC 1.1.1.3). Catalysed by homoserine dehydrogenase: C6570_08535, C6570_12975.
Step 4: L-Homoserine => O-Phospho-L-homoserine. ATP + L-Homoserine <=> ADP + O-Phospho-L-homoserine (R01771, EC 2.7.1.39). Catalysed by homoserine kinase type II: C6570_09150.
Step 5: O-Phospho-L-homoserine => L-Threonine. O-Phospho-L-homoserine + H2O <=> L-Threonine + Orthophosphate (R01466, EC 4.2.3.1). Catalysed by threonine synthase: C6570_08545.

Pentose phosphate pathway, non-oxidative phase, fructose-6P => ribose-5P (module M00007, complete in this genome):
Step 1: D-Fructose 6-phosphate + D-Glyceraldehyde 3-phosphate <=> D-Erythrose 4-phosphate + D-Xylulose 5-phosphate (R01067, EC 2.2.1.1). Catalysed by transketolase: tkt (C6570_03795).
Step 2: D-Erythrose 4-phosphate + D-Fructose 6-phosphate <=> Sedoheptulose 7-phosphate + D-Glyceraldehyde 3-phosphate. Sedoheptulose 7-phosphate + D-Glyceraldehyde 3-phosphate <=> D-Erythrose 4-phosphate + D-Fructose 6-phosphate (R08575, EC 2.2.1.2). Catalysed by transaldolase: tal (C6570_07140).
Step 3: Sedoheptulose 7-phosphate + D-Glyceraldehyde 3-phosphate <=> D-Ribose 5-phosphate + D-Xylulose 5-phosphate (R01641, EC 2.2.1.1). Catalysed by transketolase: tkt.
Step 4: D-Xylulose 5-phosphate <=> D-Ribulose 5-phosphate. D-Ribulose 5-phosphate <=> D-Xylulose 5-phosphate (R01529, EC 5.1.3.1). Catalysed by ribulose-phosphate 3-epimerase: rpe (C6570_01710).
Step 5: D-Ribulose 5-phosphate <=> D-Ribose 5-phosphate. D-Ribose 5-phosphate <=> D-Ribulose 5-phosphate (R01056, EC 5.3.1.6). Catalysed by ribose 5-phosphate isomerase A: C6570_12285.

Serine biosynthesis, glycerate-3P => serine (module M00020, complete in this genome):
Step 1: 3-Phospho-D-glycerate <=> 3-Phosphonooxypyruvate. 3-Phospho-D-glycerate + NAD+ <=> 3-Phosphonooxypyruvate + NADH + H+ (R01513, EC 1.1.1.95). Catalysed by D-3-phosphoglycerate dehydrogenase / 2-oxoglutarate reductase: C6570_16210, C6570_16770.
Step 2: 3-Phosphonooxypyruvate <=> O-Phospho-L-serine. O-Phospho-L-serine + 2-Oxoglutarate <=> 3-Phosphonooxypyruvate + L-Glutamate (R04173, EC 2.6.1.52). Catalysed by phosphoserine aminotransferase: C6570_04610.
Step 3: O-Phospho-L-serine => L-Serine. O-Phospho-L-serine + H2O <=> L-Serine + Orthophosphate (R00582, EC 3.1.3.3). Catalysed by phosphoserine phosphatase: serB (C6570_07670).

Phenylalanine biosynthesis, chorismate => phenylpyruvate => phenylalanine (module M00024, complete in this genome):
Step 1: Chorismate <=> Prephenate (R01715, EC 5.4.99.5). Catalysed by chorismate mutase / prephenate dehydratase: C6570_07900.
Step 2: Prephenate => Phenylpyruvate. Prephenate <=> Phenylpyruvate + H2O + CO2 (R01373, EC 4.2.1.51, 4.2.1.91). Catalysed by cyclohexadienyl dehydratase: C6570_08565; chorismate mutase / prephenate dehydratase: C6570_07900.
Step 3: Phenylpyruvate => L-Phenylalanine. L-Phenylalanine + 2-Oxoglutarate <=> Phenylpyruvate + L-Glutamate (R00694, EC 2.6.1.57, 2.6.1.9). Catalysed by histidinol-phosphate aminotransferase: C6570_06890, C6570_09720, C6570_17670; aromatic-amino-acid transaminase: C6570_13655.

Tyrosine biosynthesis, chorismate => HPP => tyrosine (module M00025, complete in this genome):
Step 1: Chorismate => Prephenate. Reaction R01715 (C6570_07900), as in step 1 of module M00024.
Step 2: Prephenate => 3-(4-Hydroxyphenyl)pyruvate. Prephenate + NAD+ <=> 3-(4-Hydroxyphenyl)pyruvate + CO2 + NADH + H+ (R01728, EC 1.3.1.12). Catalysed by prephenate dehydrogenase: C6570_07895.
Step 3: 3-(4-Hydroxyphenyl)pyruvate => L-Tyrosine. L-Tyrosine + 2-Oxoglutarate <=> 3-(4-Hydroxyphenyl)pyruvate + L-Glutamate (R00734, EC 2.6.1.57, 2.6.1.9). Catalysed by histidinol-phosphate aminotransferase: C6570_06890, C6570_09720, C6570_17670; aromatic-amino-acid transaminase: C6570_13655.

Citrate cycle, first carbon oxidation, oxaloacetate => 2-oxoglutarate (module M00010, complete in this genome):
Step 1: Oxaloacetate + Acetyl-CoA => Citrate. Citrate + CoA <=> Acetyl-CoA + H2O + Oxaloacetate (R00351, EC 2.3.3.1, 2.3.3.5). Catalysed by citrate synthase: C6570_04250, gltA (C6570_08450); 2-methylcitrate synthase: C6570_10045.
Step 2: Citrate => Isocitrate. Citrate <=> cis-Aconitate + H2O (R01325, EC 4.2.1.3). Catalysed by aconitate hydratase 2 / 2-methylisocitrate dehydratase: acnB (C6570_08500); aconitate hydratase A / 2-methylisocitrate dehydratase: acnA (C6570_14120). Then: Isocitrate <=> cis-Aconitate + H2O (R01900, EC 4.2.1.3). Catalysed by aconitate hydratase 2 / 2-methylisocitrate dehydratase: acnB; aconitate hydratase A / 2-methylisocitrate dehydratase: acnA. Alternatively: Citrate <=> Isocitrate (R01324, EC 4.2.1.3). Catalysed by aconitate hydratase 2 / 2-methylisocitrate dehydratase: acnB; aconitate hydratase A / 2-methylisocitrate dehydratase: acnA.
Step 3: Isocitrate => 2-Oxoglutarate. Isocitrate + NADP+ <=> Oxalosuccinate + NADPH + H+ (R01899, EC 1.1.1.42). Catalysed by isocitrate dehydrogenase: C6570_16105, C6570_16135. Then: Oxalosuccinate <=> 2-Oxoglutarate + CO2 (R00268, EC 1.1.1.42). Catalysed by isocitrate dehydrogenase: C6570_16105, C6570_16135. Alternatively: Isocitrate + NADP+ <=> 2-Oxoglutarate + CO2 + NADPH + H+ (R00267, EC 1.1.1.42). Catalysed by isocitrate dehydrogenase: C6570_16105, C6570_16135.

Proline biosynthesis, glutamate => proline (module M00015, complete in this genome):
Step 1: L-Glutamate => L-Glutamyl 5-phosphate. ATP + L-Glutamate <=> ADP + L-Glutamyl 5-phosphate (R00239, EC 2.7.2.11). Catalysed by glutamate 5-kinase: C6570_17290.
Step 2: L-Glutamyl 5-phosphate => L-Glutamate 5-semialdehyde. L-Glutamate 5-semialdehyde + Orthophosphate + NADP+ <=> L-Glutamyl 5-phosphate + NADPH + H+ (R03313, EC 1.2.1.41). Catalysed by glutamate-5-semialdehyde dehydrogenase: C6570_04770.
Step 3: L-Glutamate 5-semialdehyde => (S)-1-Pyrroline-5-carboxylate. L-Glutamate 5-semialdehyde <=> (S)-1-Pyrroline-5-carboxylate + H2O (R03314). Non-enzymatic.
Step 4: (S)-1-Pyrroline-5-carboxylate => L-Proline. L-Proline + NADP+ <=> (S)-1-Pyrroline-5-carboxylate + NADPH + H+ (R01251, EC 1.5.1.2). Catalysed by pyrroline-5-carboxylate reductase: C6570_05860.

Arginine biosynthesis, ornithine => arginine (module M00844, complete in this genome):
Step 1: Carbamoyl phosphate + L-Ornithine => L-Citrulline. Carbamoyl phosphate + L-Ornithine <=> Orthophosphate + L-Citrulline (R01398, EC 2.1.3.3). Catalysed by ornithine carbamoyltransferase: argF (C6570_12660).
Step 2: L-Citrulline + L-Aspartate => N-(L-Arginino)succinate. ATP + L-Citrulline + L-Aspartate <=> AMP + Diphosphate + N-(L-Arginino)succinate (R01954, EC 6.3.4.5). Catalysed by argininosuccinate synthase: C6570_05215.
Step 3: N-(L-Arginino)succinate => L-Arginine + Fumarate. N-(L-Arginino)succinate <=> Fumarate + L-Arginine (R01086, EC 4.3.2.1). Catalysed by argininosuccinate lyase: argH (C6570_10890).

Cysteine biosynthesis, serine => cysteine (module M00021, complete in this genome):
Step 1: L-Serine => O-Acetyl-L-serine. L-Serine + Acetyl-CoA <=> O-Acetyl-L-serine + CoA (R00586, EC 2.3.1.30). Catalysed by serine O-acetyltransferase: C6570_05480, cysE (C6570_09290).
Step 2: O-Acetyl-L-serine + Hydrogen sulfide => L-Cysteine. O-Acetyl-L-serine + Hydrogen sulfide <=> L-Cysteine + Acetate (R00897, EC 2.5.1.47). Catalysed by cysteine synthase: cysK (C6570_06385).

Methionine biosynthesis, aspartate => homoserine => methionine (module M00017, partly present):
Step 1: L-Aspartate => 4-Phospho-L-aspartate. Reaction R00480 (C6570_14655), as in step 1 of module M00016.
Step 2: 4-Phospho-L-aspartate => L-Aspartate 4-semialdehyde. Reaction R02291 (asd), as in step 2 of module M00016.
Step 3: L-Aspartate 4-semialdehyde => L-Homoserine. Reaction R01773 (C6570_08535, C6570_12975), as in step 3 of module M00018. Alternatively: Reaction R01775 (C6570_08535, C6570_12975), as in step 3 of module M00018.
Step 4: L-Homoserine => O-Succinyl-L-homoserine. Succinyl-CoA + L-Homoserine <=> CoA + O-Succinyl-L-homoserine (R01777, EC 2.3.1.46). Catalysed by homoserine O-acetyltransferase/O-succinyltransferase: C6570_04390.
Step 5: O-Succinyl-L-homoserine => L-Cystathionine. Reaction R03260. No gene is listed for this step.
Step 6: From the product of step 3: L-Homoserine => O-Phospho-L-homoserine. Reaction R01771 (C6570_09150), as in step 4 of module M00018.
Step 7: O-Phospho-L-homoserine => L-Cystathionine. Reaction R13363. No gene is listed for this step.
Step 8: L-Cystathionine => L-Homocysteine. L-Cystathionine + H2O <=> L-Homocysteine + Ammonia + Pyruvate (R01286, EC 4.4.1.13). Catalysed by cysteine-S-conjugate beta-lyase: C6570_15940.
Step 9: L-Homocysteine => L-Methionine. 5-Methyltetrahydrofolate + L-Homocysteine <=> Tetrahydrofolate + L-Methionine (R00946, EC 2.1.1.13). Catalysed by 5-methyltetrahydrofolate--homocysteine methyltransferase: C6570_02875, C6570_03920. Alternatively: 5-Methyltetrahydropteroyltri-L-glutamate + L-Homocysteine <=> Tetrahydropteroyltri-L-glutamate + L-Methionine (R04405, EC 2.1.1.14). Catalysed by 5-methyltetrahydropteroyltriglutamate--homocysteine methyltransferase: C6570_06375, C6570_10025.

Isoleucine biosynthesis, pyruvate => 2-oxobutanoate (module M00535, partly present):
Step 1: Pyruvate => (R)-2-Methylmalate. Reaction R07399. No gene is listed for this step.
Step 2: (R)-2-Methylmalate => 2-Methylmaleate. (R)-2-Methylmalate <=> 2-Methylmaleate + H2O (R03896, EC 4.2.1.35). Catalysed by 3-isopropylmalate/(R)-2-methylmalate dehydratase large subunit: leuC (C6570_08375); 3-isopropylmalate/(R)-2-methylmalate dehydratase small subunit: leuD (C6570_08385).
Step 3: 2-Methylmaleate => D-erythro-3-Methylmalate. 2-Methylmaleate + H2O <=> D-erythro-3-Methylmalate (R03898, EC 4.2.1.35). Catalysed by 3-isopropylmalate/(R)-2-methylmalate dehydratase large subunit: leuC; 3-isopropylmalate/(R)-2-methylmalate dehydratase small subunit: leuD.
Step 4: D-erythro-3-Methylmalate => 2-Oxobutanoate. 2-Oxobutanoate + CO2 + NADH + H+ <=> D-erythro-3-Methylmalate + NAD+ (R00994, EC 1.1.1.85). Catalysed by 3-isopropylmalate dehydrogenase: leuB (C6570_08390).

Further reactions:
N-Acetyl-L-citrulline => L-Citrulline. N-Acetyl-L-citrulline + H2O <=> Acetate + L-Citrulline (R09107, EC 3.5.1.16). Catalysed by acetylornithine deacetylase: argE.
L-Threonine => 2-Oxobutanoate. L-Threonine <=> 2-Oxobutanoate + Ammonia (R00996, EC 4.3.1.19). Catalysed by threonine dehydratase: C6570_02710, C6570_03865, ilvA (C6570_06990).
L-Methionine => S-Adenosyl-L-methionine. Orthophosphate + Diphosphate + S-Adenosyl-L-methionine <=> ATP + L-Methionine + H2O (R00177, EC 2.5.1.6). Catalysed by S-adenosylmethionine synthetase: C6570_17010.
S-Adenosyl-L-homocysteine => S-Ribosyl-L-homocysteine. S-Adenosyl-L-homocysteine + H2O <=> S-Ribosyl-L-homocysteine + Adenine (R00194, EC 3.2.2.9). Catalysed by adenosylhomocysteine nucleosidase: C6570_04695.
L-Arginine => L-Ornithine + Urea. L-Arginine + H2O <=> L-Ornithine + Urea (R00551, EC 3.5.3.1). Catalysed by arginase: rocF (C6570_03380).
D-Fructose 1,6-bisphosphate <=> D-Glyceraldehyde 3-phosphate. D-Fructose 1,6-bisphosphate <=> Glycerone phosphate + D-Glyceraldehyde 3-phosphate (R01068, EC 4.1.2.13). Catalysed by fructose-bisphosphate aldolase, class I: C6570_04590.
Prephenate => L-Arogenate. Oxaloacetate + L-Arogenate <=> L-Aspartate + Prephenate (R01731, EC 2.6.1.57). Catalysed by aromatic-amino-acid transaminase: C6570_13655.
L-Arogenate => L-Phenylalanine. L-Arogenate <=> L-Phenylalanine + H2O + CO2 (R00691, EC 4.2.1.51, 4.2.1.91). Catalysed by cyclohexadienyl dehydratase: C6570_08565; chorismate mutase / prephenate dehydratase: C6570_07900.
D-Ribose 5-phosphate => 5-Phospho-alpha-D-ribose 1-diphosphate. ATP + D-Ribose 5-phosphate <=> AMP + 5-Phospho-alpha-D-ribose 1-diphosphate (R01049, EC 2.7.6.1). Catalysed by ribose-phosphate pyrophosphokinase: C6570_15075.
3-Methyl-2-oxobutanoic acid => alpha-Isopropylmalate. alpha-Isopropylmalate + CoA <=> Acetyl-CoA + 3-Methyl-2-oxobutanoic acid + H2O (R01213, EC 2.3.3.13). Catalysed by 2-isopropylmalate synthase: leuA (C6570_10325), C6570_10330.
alpha-Isopropylmalate => (2R,3S)-3-Isopropylmalate. (2R,3S)-3-Isopropylmalate <=> alpha-Isopropylmalate (R10170, EC 4.2.1.33). Catalysed by 3-isopropylmalate/(R)-2-methylmalate dehydratase large subunit: leuC; 3-isopropylmalate/(R)-2-methylmalate dehydratase small subunit: leuD.
(2R,3S)-3-Isopropylmalate => 4-Methyl-2-oxopentanoate. (2R,3S)-3-Isopropylmalate + NAD+ <=> 4-Methyl-2-oxopentanoate + CO2 + NADH + H+ (R10052, EC 1.1.1.85). Catalysed by 3-isopropylmalate dehydrogenase: leuB.
L-Aspartate => L-Alanine. L-Aspartate <=> L-Alanine + CO2 (R00397, EC 4.1.1.12). Catalysed by aspartate 4-decarboxylase: C6570_11340.
L-Glutamate => L-Glutamine. ATP + L-Glutamate + Ammonia <=> ADP + Orthophosphate + L-Glutamine (R00253, EC 6.3.1.2). Catalysed by glutamine synthetase: glnA (C6570_15295).
L-Glutamine => L-Glutamate. 2 L-Glutamate + NADP+ <=> L-Glutamine + 2-Oxoglutarate + NADPH + H+ (R00114, EC 1.4.1.13). Catalysed by glutamate synthase (NADPH) large chain: C6570_17765; glutamate synthase (NADPH) small chain: gltD (C6570_17755).
L-Threonine <=> Glycine. L-Threonine <=> Glycine + Acetaldehyde (R00751, EC 4.1.2.48). Catalysed by threonine aldolase: C6570_01650.
Glycine <=> L-Serine. 5,10-Methylenetetrahydrofolate + Glycine + H2O <=> Tetrahydrofolate + L-Serine (R00945, EC 2.1.2.1). Catalysed by glycine hydroxymethyltransferase: glyA (C6570_10760).
L-Serine => Pyruvate. L-Serine <=> Pyruvate + Ammonia (R00220, EC 4.3.1.17, 4.3.1.19). Catalysed by L-serine dehydratase: C6570_07735; threonine dehydratase: C6570_02710, C6570_03865, ilvA.
2-Oxoglutarate <=> L-Glutamate. L-Alanine + 2-Oxoglutarate <=> Pyruvate + L-Glutamate (R00258, EC 2.6.1.2). Catalysed by alanine-synthesizing transaminase: C6570_08530.
(S)-1-Pyrroline-5-carboxylate => L-Proline. L-Proline + NAD+ <=> (S)-1-Pyrroline-5-carboxylate + NADH + H+ (R01248, EC 1.5.1.2). Catalysed by pyrroline-5-carboxylate reductase: C6570_05860.
O-Phospho-L-serine => L-Cysteine. O-Phospho-L-serine + Hydrogen sulfide <=> L-Cysteine + Orthophosphate (R07274, EC 2.5.1.47). Catalysed by cysteine synthase: cysK.
O-Acetyl-L-serine => S-Sulfo-L-cysteine. O-Acetyl-L-serine + Thiosulfate <=> S-Sulfo-L-cysteine + Acetate (R03132, EC 2.5.1.144). Catalysed by S-sulfo-L-cysteine synthase (O-acetyl-L-serine-dependent): C6570_15535.
L-Histidinol => L-Histidine. L-Histidinol + 2 NAD+ + H2O <=> L-Histidine + 2 NADH + 2 H+ (R01158, EC 1.1.1.23). Catalysed by histidinol dehydrogenase: hisD.
L-Leucine <=> 4-Methyl-2-oxopentanoate. L-Leucine + 2-Oxoglutarate <=> 4-Methyl-2-oxopentanoate + L-Glutamate (R01090, EC 2.6.1.42). Catalysed by branched-chain amino acid aminotransferase: C6570_02020.

Modules complete in this genome:
Valine/isoleucine biosynthesis, pyruvate => valine / 2-oxobutanoate => isoleucine (M00019)
Serine biosynthesis, glycerate-3P => serine (M00020)
Cysteine biosynthesis, serine => cysteine (M00021)
Shikimate pathway, phosphoenolpyruvate + erythrose-4P => chorismate (M00022)
Tryptophan biosynthesis, chorismate => tryptophan (M00023)
Phenylalanine biosynthesis, chorismate => phenylpyruvate => phenylalanine (M00024)
Tyrosine biosynthesis, chorismate => HPP => tyrosine (M00025)
Histidine biosynthesis, PRPP => histidine (M00026)
Ornithine biosynthesis, glutamate => ornithine (M00028)
Citrate cycle, first carbon oxidation, oxaloacetate => 2-oxoglutarate (M00010)
Glycolysis, core module involving three-carbon compounds (M00002)
PRPP biosynthesis, ribose-5P => PRPP (M00005)
Pentose phosphate pathway, non-oxidative phase, fructose-6P => ribose-5P (M00007)
Proline biosynthesis, glutamate => proline (M00015)
Lysine biosynthesis, succinyl-DAP pathway, aspartate => lysine (M00016)
Threonine biosynthesis, aspartate => homoserine => threonine (M00018)
Isoleucine biosynthesis, threonine => 2-oxobutanoate => isoleucine (M00570)
Leucine biosynthesis, 2-oxoisovalerate => 2-oxoisocaproate (M00432)
Arginine biosynthesis, ornithine => arginine (M00844)
